One subsystem of Path2Models BMID000000140459, a genome-scale metabolic model of Bifidobacterium longum (strain NCC 2705): 10 reactions and 12 genes.
The model assigns no subsystems; reactions are grouped by the KEGG pathway of their KEGG reaction, so a group may be only a fragment of its pathway. Arrows are two-way because the pipeline did not curate directions.

- 2 H(+) + 3 H2O + 3 NADP(+) + hydrogen selenide <-> 5 H(+) + selenous acid + 3 NADPH in the intracellular. Hydrogen selenide:NADP+ oxidoreductase (EC 1.8.1.2, 1.8.1.9), encoded by BL0614 or BL0649. KEGG R03596.
- diphosphate(3-) + AMP + Sem-tRNA(Met) <-> L-selenomethionine + ATP + tRNA(Met) in the intracellular. Selenomethionine:tRNAMet ligase (AMP-forming) (EC 6.1.1.10), encoded by BL0170. KEGG R04773.
- NH4(+) + 2-oxobutanoate + methylselenol <-> L-selenomethionine + H2O in the intracellular. Selenomethionine methanethiol-lyase (deaminating) (EC 4.4.1.1, 4.4.1.11), encoded by BL1559. KEGG R04770.
- 5 H(+) + L-selenomethionine + tetrahydropteroyltri-L-glutamate(4-) <-> 5 H(+) + selenohomocysteine + 5-methyltetrahydropteroyltri-L-glutamate(4-) in the intracellular. 5-methyltetrahydropteroyltri-L-glutamate:L-selenohomocysteine Se-methyltransferase (EC 2.1.1.13, 2.1.1.14), encoded by BL0798 or MetaCyc_GI1E_464_MONOMER. KEGG R09365.
- 2 H(+) + NH4(+) + pyruvate + selenohomocysteine <-> 2 H(+) + L-selenocystathionine + H2O in the intracellular. Selenocystathionine L-homocysteine-lyase (deaminating) (EC 4.4.1.8), encoded by BL0078 or BL1268 or BL1776 or MetaCyc_GI1E_77_MONOMER. KEGG R04941.
- H(+) + O-phosphonato-L-homoserine(2-) + L-selenocysteine zwitterion <-> H(+) + L-selenocystathionine + phosphate in the intracellular. O-phosphorylhomoserine:selenocysteine Se-(3-amino-3-carboxypropyl)transferase (EC 2.5.1.-, 2.5.1.48), encoded by BL1155. KEGG R04944.
- H(+) + L-selenocystathionine + succinate(2-) <-> L-selenocysteine zwitterion + O-succinyl-L-homoserinate(1-) in the intracellular. O4-succinyl-L-homoserine:L-selenocysteine Se-(3-amino-3-carboxypropyl)transferase (EC 2.5.1.48), encoded by BL1155. KEGG R04946.
- H(+) + L-alanine zwitterion + an oxidized electron acceptor + hydrogen selenide <-> AH2 + L-selenocysteine zwitterion in the intracellular. L-selenocysteine selenide-lyase (L-alanine-forming) (EC 4.4.1.16), encoded by BL0869. KEGG R03599.
- H2O + Se-methyl-L-selenocysteine zwitterion <-> NH4(+) + pyruvate + methylselenol in the intracellular. Se-methyl-L-selenocysteine methaneselenol-lyase (deaminating; pyruvate-forming) (EC 4.4.1.16), encoded by BL0869. KEGG R09366.
- 2 H2O + 2 NADP(+) + methylselenol <-> 2 H(+) + Methylselenic acid + 2 NADPH in the intracellular. methaneselenol:NADP+ oxidoreductase (EC 1.8.1.9), encoded by BL0614 or BL0649. KEGG R09372.

Genes: BL0614, BL0649, BL0170, BL1559, BL1155, BL0869, BL0078, BL1268, BL1776, MetaCyc_GI1E_77_MONOMER, BL0798, MetaCyc_GI1E_464_MONOMER

Subsystem: Selenocompound metabolism